One subsystem of Model Exported from COBRA Toolbox (emilpaulitz/PCM), a genome-scale metabolic model of Arabidopsis thaliana: 3 reactions and 6 genes.

1. UDPG epimerase, EC 5.1.3.2
   UDP-Glucose <=> UDP-alpha-D-galactose  (chloroplast)

2. UTP:alpha-D-galactose-1-phosphate uridylyltransferase, EC 2.7.7.10, 2.7.7.64
   Uridine triphosphate + alpha-D-Galactose 1-phosphate <=> Diphosphate, Pyrophosphate + UDP-alpha-D-galactose + H+, proton  (chloroplast)
   Genes: Potri.002G077400 or Potri.005G183200 or Potri.019G034400 or Potri.006G233200
   Note: Evidence and GPR from Uniprot or BRENDA

3. ATP:alpha-D-galactose 1-phosphotransferase, EC 2.7.1.6
   Adenosine 5-triphosphate + H+, proton + alpha-D-Galactose <=> Adenosine 5-diphosphate + alpha-D-Galactose 1-phosphate  (chloroplast)
   Genes: Potri.008G102800 or Potri.010G148100
   Note: Evidence and GPR from Uniprot or BRENDA

Subsystem: MetaCyc:D-galactose detoxification